Lysine degradation in Acinetobacter baumannii strain 470.1405
Subsystem of iCN718 strain model 470.1405, a genome-scale metabolic model of Acinetobacter baumannii strain 470.1405. It holds 5 reactions and 4 genes.

- 2 Oxoadipate + Lipoamide C8H15NOS2 => S-Glutaryldihydrolipoamide + CO2 in the cytosol. OGDE1, encoded by ABAYE0780.
- S-Glutaryldihydrolipoamide + CoA <=> Dihydrolipoamide C8H17NOS2 + Glutaryl-CoA mitochondria in the cytosol. Glutaryl CoAdihydrolipoamide S succinyltransferase (EC 2.3.1.61), encoded by ABAYE0781.
- Glutaryl-CoA mitochondria <=> Crotonoyl-CoA + CO2 in the cytosol. GCDH, encoded by ABAYE3097.
- L-Lysine + NADPH + O2 <=> NADP+ + Nhlys in the cytosol. ABSD, encoded by ABAYE1094.
- H2O + (S)-Methylmalonate semialdehyde + NAD+ <=> 2 H+ + Methylmalonate + NADH in the cytosol. ALDH_1, no gene assigned.

Genes: ABAYE0780, ABAYE0781, ABAYE3097, ABAYE1094